Ac/N-end rule pathway in an organism or community that the file does not name
Subsystem of HS (PaulineGHG/aucomana), a genome-scale metabolic model of an organism or community that the file does not name. It holds 6 reactions and 1 gene.

reaction | equation | compartment | EC | gene rule | PMID
RXN-17873: methionine aminopeptidase, type I | an N-terminal-L-methionyl-L-alanyl-[protein] + H2O → an N-terminal L-alanyl-[protein] + L-methionine | cytosol | - | EcHS_A0170 | -
RXN-17874: methionine aminopeptidase, type I | an N-terminal-L-methionyl-L-cysteinyl-[protein] + H2O → an N-terminal L-cysteinyl-[protein] + L-methionine | cytosol | - | EcHS_A0170 | -
RXN-17875: methionine aminopeptidase, type I | an N-terminal-L-methionyl-glycyl-[protein] + H2O → an N-terminal glycyl-[protein] + L-methionine | cytosol | - | EcHS_A0170 | -
RXN-17876: methionine aminopeptidase, type I | an N-terminal-L-methionyl-L-seryl-[protein] + H2O → an N-terminal L-seryl-[protein] + L-methionine | cytosol | - | EcHS_A0170 | -
RXN-17877: methionine aminopeptidase, type I | an N-terminal-L-methionyl-L-threonyl-[protein] + H2O → an N-terminal L-threonyl-[protein] + L-methionine | cytosol | - | EcHS_A0170 | -
RXN-17878: methionine aminopeptidase, type I | an N-terminal-L-methionyl-L-valyl-[protein] + H2O → an N-terminal L-valyl-[protein] + L-methionine | cytosol | - | EcHS_A0170 | -